Sesquiterpenoid and triterpenoid biosynthesis in an organism or community that the file does not name
Subsystem of metaCyc (sthiele/pyasp), a genome-scale metabolic model of an organism or community that the file does not name. It holds 8 reactions.
The model file names no subsystems; reactions are grouped by the subsystem or pathway that their identifiers have in BiGG, VMH, KEGG or MetaCyc, so a group may be only a fragment of its pathway.

1. costunolide synthase
   4 H+: H + germacrene acid: C15H21O2 + NADP+: C21H25N7O17P3 + oxygen: O2 <=> costunolide: C15H20O2 + NADPH: C21H26N7O17P3 + 2 H2O: H2O  (CCO-CYTOSOL)

2. (2E,6E)-farnesyl-diphosphate diphosphate-lyase (8-epi-cedrol-forming)
   (2E,6E)-farnesyl diphosphate: C15H25O7P2 + H2O: H2O <=> 8-epi-cedrol: C15H26O + diphosphate: HO7P2  (CCO-CYTOSOL)

3. trans,trans-Farnesyl-diphosphate farnesyltransferase (bicyclizing)
   (2E,6E)-farnesyl diphosphate: C15H25O7P2 <=> aristolochene: C15H24 + diphosphate: HO7P2  (CCO-CYTOSOL)

4. (2E,6E)-farnesyl-diphosphate diphosphate-lyase [(Z)-gamma-bisabolene-forming]
   (2E,6E)-farnesyl diphosphate: C15H25O7P2 <=> (Z) gamma-bisabolene: C15H24 + diphosphate: HO7P2  (CCO-CYTOSOL)

5. (+)-alpha-barbatene synthase
   (2E,6E)-farnesyl diphosphate: C15H25O7P2 <=> (+)-alpha-barbatene: C15H24 + diphosphate: HO7P2  (CCO-CYTOSOL)

6. (2E,6E)-farnesyl diphosphate lyase (cyclizing, (+)-thujopsene-forming)
   (2E,6E)-farnesyl diphosphate: C15H25O7P2 <=> (+)-thujopsene: C15H24 + diphosphate: HO7P2  (CCO-CYTOSOL)

7. (2E,6E)-farnesyl diphosphate lyase (cyclizing, (+)-beta-chamigrene-forming)
   (2E,6E)-farnesyl diphosphate: C15H25O7P2 <=> (+)-beta-chamigrene: C15H24 + diphosphate: HO7P2  (CCO-CYTOSOL)

8. 2-trans,6-trans-Farnesol 2-cis-trans-isomerase
   2-trans,-6-trans-farnesol: C15H26O <=> 2-cis,6-trans-farnesol: C15H26O  (CCO-CYTOSOL)